Ubiquinone and other terpenoid-quinone biosynthesis in [Ruminococcaceae] bacterium D16 / Clostridiales bacterium Choco116 (metagenomic species pangenome msp_0385)
Subsystem of Gut microbiome atlas model msp_0385, a genome-scale metabolic model of [Ruminococcaceae] bacterium D16 / Clostridiales bacterium Choco116 (metagenomic species pangenome msp_0385). It holds 8 reactions.
The model file names no subsystems; reactions are grouped by the subsystem or pathway that their identifiers have in BiGG, VMH, KEGG or MetaCyc, so a group may be only a fragment of its pathway.

reaction | equation | compartment | EC | gene rule | PMID
rxn00527: L-Tyrosine:2-oxoglutarate aminotransferase | 2-Oxoglutarate + L-Tyrosine ⇌ L-Glutamate + p-hydroxyphenylpyruvate | cytosol | 2.6.1.1, 2.6.1.1, 2.6.1.9, 2.6.1.5, 2.6.1.57, 2.6.1.9 | - | -
rxn03395: 2-octaprenyl-6-hydroxyphenol methylase | S-Adenosyl-L-methionine + 2-Octaprenyl-6-hydroxyphenol → S-Adenosyl-homocysteine + H+ + 2-Octaprenyl-6-methoxyphenol | cytosol | 2.1.1.64 | - | -
rxn11946: 3-demethylubiquinone-9 3-o-methyltransferase | S-Adenosyl-L-methionine + 2-Octaprenyl-3-methyl-5-hydroxy-6-methoxy-1,4-benzoquinone ⇌ S-Adenosyl-homocysteine + Ubiquinone-8 | cytosol | 2.1.1.64 | - | -
rxn14029: S-adenosyl-L-methionine:3-polyprenylcatechol 1-O-methyltransferase | S-Adenosyl-L-methionine + 3-Polyprenylcatechol ⇌ S-Adenosyl-homocysteine + 2-Polyprenyl-6-methoxyphenol | cytosol | 2.1.1.- | - | -
rxn03397 | S-Adenosyl-L-methionine + 2-Octaprenyl-6-methoxy-1,4-benzoquinone → S-Adenosyl-homocysteine + H+ + 2-Octaprenyl-3-methyl-6-methoxy-1,4-benzoquinone | cytosol | 2.1.1.- | - | -
rxn04674 | S-Adenosyl-L-methionine + Demethylphylloquinone → S-Adenosyl-homocysteine + H+ + Vitamin K1 | cytosol | 2.1.1.- | - | -
rxn06831: s-adenosylmethione:2-demethylmenaquinol methyltransferase | S-Adenosyl-L-methionine + H+ + 2dmmq7 → S-Adenosyl-homocysteine + mql7 | cytosol | 2.1.1.- | - | -
rxn11703: 2-succinyl-6-hydroxy-2,4-cyclohexadiene-1-carboxylate synthase | 2-Succinyl-5-enolpyruvyl-6-hydroxy-3-cyclohexene-1-carboxylate → Pyruvate + SHCHC | cytosol | 4.2.99.20 | - | -